Lactobacillus brevis strain EF (Tjmoutinho/Lactobacillus): Fatty acid biosynthesis
Organism: Levilactobacillus brevis
18 reactions and 4 genes.
The model file names no subsystems; reactions are grouped by the subsystem or pathway that their identifiers have in BiGG, VMH, KEGG or MetaCyc, so a group may be only a fragment of its pathway.

reaction | equation | compartment | EC | gene rule | PMID
rxn05324_c: Dodecanoyl-[acyl-carrier protein]:malonyl-CoA C-acyltransferase(decarboxylating, oxoacyl- and enoyl-reducing) | NADH + 2 H+ + (2E)-Dodecenoyl-[acp] -> NAD + Dodecanoyl-ACP | cytosol | 1.3.1.9, 2.3.1.86 | 1580__SBML_DOTpSBML_DOT__peg_._1848 | -
rxn05345_c: dodecanoyl-[acyl-carrier-protein]:malonyl-[acyl-carrier-protein] C-acyltransferase (decarboxylating) | Dodecanoyl-ACP + Malonyl-acyl-carrierprotein- -> CO2 + 3-oxotetradecanoyl-acp + ACP | cytosol | 2.3.1.179, 2.3.1.180, 2.3.1.41 | 1580__SBML_DOTpSBML_DOT__peg_._1854 and 1580__SBML_DOTpSBML_DOT__peg_._1858 | -
rxn05458_c: [Acyl-carrier-protein] acetyltransferase | CoA + H+ + hexadecanoyl-acp <-> Palmitoyl-CoA + ACP | cytosol | - | 1580__SBML_DOTpSBML_DOT__peg_._1856 | -
rxn05465_c: Malonyl-CoA:[acyl-carrier-protein] S-malonyltransferase | H+ + Malonyl-CoA + ACP <-> CoA + Malonyl-acyl-carrierprotein- | cytosol | 2.3.1.39, 2.3.1.85, 2.3.1.86 | 1580__SBML_DOTpSBML_DOT__peg_._1856 | -
rxn05346_c: butyryl-[acyl-carrier protein]:malonyl-[acyl-carrier-protein] C-acyltransferase (decarboxylating) | Butyryl-ACP + Malonyl-acyl-carrierprotein- -> CO2 + 3-Oxohexanoyl-[acp] + ACP | cytosol | 2.3.1.179, 2.3.1.180, 2.3.1.41 | 1580__SBML_DOTpSBML_DOT__peg_._1854 and 1580__SBML_DOTpSBML_DOT__peg_._1858 | -
rxn05349_c: acetyl-CoA:[acyl-carrier-protein] S-acetyltransferase | Acetyl-CoA + ACP <-> CoA + Acetyl-ACP | cytosol | 2.3.1.179, 2.3.1.180, 2.3.1.38 | 1580__SBML_DOTpSBML_DOT__peg_._1854 and 1580__SBML_DOTpSBML_DOT__peg_._1858 | -
rxn05347_c: Acyl-[acyl-carrier-protein]:malonyl-[acyl-carrier-protein] C-acyltransferase (decarboxylating) | Malonyl-acyl-carrierprotein- + Acetyl-ACP -> CO2 + Acetoacetyl-ACP + ACP | cytosol | 2.3.1.179, 2.3.1.180, 2.3.1.41 | 1580__SBML_DOTpSBML_DOT__peg_._1854 and 1580__SBML_DOTpSBML_DOT__peg_._1858 | -
rxn05350_c: hexanoyl-[acyl-carrier protein]:malonyl-[acyl-carrier-protein] C-acyltransferase (decarboxylating) | H+ + Hexanoyl-ACP + Malonyl-acyl-carrierprotein- -> CO2 + 3-oxooctanoyl-acp + ACP | cytosol | 2.3.1.179, 2.3.1.180, 2.3.1.41 | 1580__SBML_DOTpSBML_DOT__peg_._1854 and 1580__SBML_DOTpSBML_DOT__peg_._1858 | -
rxn05348_c: Decanoyl-[acyl-carrier protein]:malonyl-[acyl-carrier-protein] C-acyltransferase (decarboxylating) | Decanoyl-ACP + Malonyl-acyl-carrierprotein- -> CO2 + 3-oxododecanoyl-acp + ACP | cytosol | 2.3.1.179, 2.3.1.180, 2.3.1.41 | 1580__SBML_DOTpSBML_DOT__peg_._1854 and 1580__SBML_DOTpSBML_DOT__peg_._1858 | -
rxn05344_c: Tetradecanoyl-[acyl-carrier protein]:malonyl-[acyl-carrier-protein] C-acyltransferase (decarboxylating) | Myristoyl-ACP + Malonyl-acyl-carrierprotein- -> CO2 + 3-oxohexadecanoyl-acp + ACP | cytosol | 2.3.1.179, 2.3.1.180, 2.3.1.41 | 1580__SBML_DOTpSBML_DOT__peg_._1854 and 1580__SBML_DOTpSBML_DOT__peg_._1858 | -
rxn05343_c: Octanoyl-[acyl-carrier protein]:malonyl-[acyl-carrier-protein] C-acyltransferase (decarboxylating) | Octanoyl-ACP + Malonyl-acyl-carrierprotein- -> CO2 + 3-oxodecanoyl-acp + ACP | cytosol | 2.3.1.179, 2.3.1.180, 2.3.1.41 | 1580__SBML_DOTpSBML_DOT__peg_._1854 and 1580__SBML_DOTpSBML_DOT__peg_._1858 | -
rxn05327_c: Decanoyl-[acyl-carrier protein]:malonyl-CoA C-acyltransferase(decarboxylating, oxoacyl- and enoyl-reducing) | NADH + 2 H+ + (2E)-Decenoyl-[acp] -> NAD + Decanoyl-ACP | cytosol | 1.3.1.9, 2.3.1.86 | 1580__SBML_DOTpSBML_DOT__peg_._1848 | -
rxn05322_c: Butyryl-[acyl-carrier protein]:malonyl-CoA C-acyltransferase(decarboxylating, oxoacyl- and enoyl-reducing) | NADH + 2 H+ + But-2-enoyl-[acyl-carrier protein] -> NAD + Butyryl-ACP | cytosol | 1.3.1.9, 2.3.1.86 | 1580__SBML_DOTpSBML_DOT__peg_._1848 | -
rxn07579_c: rxn07579 | NADH + H+ + (2E)-Octadecenoyl-[acp] <-> NAD + Stearoyl-[acyl-carrier protein] | cytosol | 1.3.1.-, 1.3.1.9 | 1580__SBML_DOTpSBML_DOT__peg_._1848 | -
rxn05325_c: Octanoyl-[acyl-carrier protein]:malonyl-CoA C-acyltransferase(decarboxylating, oxoacyl- and enoyl-reducing) | NADH + H+ + (2E)-Octenoyl-[acp] -> NAD + Octanoyl-ACP | cytosol | 1.3.1.9, 2.3.1.86 | 1580__SBML_DOTpSBML_DOT__peg_._1848 | -
rxn05328_c: Hexadecanoyl-[acyl-carrier protein]:malonyl-CoA C-acyltransferase(decarboxylating, oxoacyl- and enoyl-reducing) | NADH + H+ + (2E)-Hexadecenoyl-[acp] -> NAD + hexadecanoyl-acp | cytosol | 1.3.1.9, 2.3.1.86 | 1580__SBML_DOTpSBML_DOT__peg_._1848 | -
rxn05323_c: Tetradecanoyl-[acyl-carrier protein]:malonyl-CoA C-acyltransferase(decarboxylating, oxoacyl- and enoyl-reducing) | NADH + 2 H+ + (2E)-Tetradecenoyl-[acp] -> NAD + Myristoyl-ACP | cytosol | 1.3.1.9, 2.3.1.86 | 1580__SBML_DOTpSBML_DOT__peg_._1848 | -
rxn05326_c: Hexanoyl-[acyl-carrier protein]:malonyl-CoA C-acyltransferase(decarboxylating, oxoacyl- and enoyl-reducing) | NADH + H+ + (2E)-Hexenoyl-[acp] -> NAD + Hexanoyl-ACP | cytosol | 1.3.1.9, 2.3.1.86 | 1580__SBML_DOTpSBML_DOT__peg_._1848 | -

Genes: 1580__SBML_DOTpSBML_DOT__peg_._1854, 1580__SBML_DOTpSBML_DOT__peg_._1858, 1580__SBML_DOTpSBML_DOT__peg_._1848, 1580__SBML_DOTpSBML_DOT__peg_._1856